fatty acid beta-oxidation II (peroxisome) in Bordetella bronchialis
Subsystem of 463025.4 (emmamglass/ProbioticsAndWomensHealth), a genome-scale metabolic model of Bordetella bronchialis. It holds 3 reactions and 10 genes.
The model file names no subsystems; reactions are grouped by the subsystem or pathway that their identifiers have in BiGG, VMH, KEGG or MetaCyc, so a group may be only a fragment of its pathway.
Gene identifiers with a prefix, such as bbro:BAU06_23520, appear to be sequence matches in KEGG and can belong to other species.

- Myristoyl-CoA + O2 -> H2O2 + (2E)-Tetradecenoyl-CoA in the cytosol. Acyl-Coa Oxidase (EC 1.3.3.6), encoded by bbro:BAU06_23520 or rbm:TEF_15525 or boz:DBV39_08730 or bbro:BAU06_22790 or bbro:BAU06_19535 or bbro:BAU06_00060 or chel:AL346_13345.
- Palmitoyl-CoA + O2 -> H2O2 + (2E)-Hexadecenoyl-CoA in the cytosol. Acyl-Coa Oxidase (EC 1.3.3.6), encoded by bbro:BAU06_23520 or rbm:TEF_15525 or boz:DBV39_08730 or bbro:BAU06_22790 or bbro:BAU06_19535 or bbro:BAU06_00060 or chel:AL346_13345.
- Hexanoyl-CoA + O2 -> H2O2 + (2E)-Hexenoyl-CoA in the cytosol. Acyl-Coa Oxidase (EC 1.3.3.6), encoded by bbro:BAU06_23520 or rbm:TEF_15525 or boz:DBV39_08730 or bbro:BAU06_22790 or ppan:ESD82_07960 or fnu:FN1424 or bbro:BAU06_19535 or bbro:BAU06_00060 or chel:AL346_13345 or bmb:BruAb1_1314.